# De Novo Triacylglycerol Biosynthesis TG(14:0/16:1(9Z)/20:1(11Z)) (SMP0016421, PW017296)

Organism: Homo sapiens
Category: Metabolic

## Summary
A triglyceride (TG, triacylglycerol, TAG, or triacylglyceride) is an ester derived from glycerol and three fatty acids. Triglycerides are the main constituents of body fat in humans and other animals, as well as vegetable fat. They are also present in the blood to enable the bidirectional transference of adipose fat and blood glucose from the liver, and are a major component of human skin oils. (Wikipedia) De novo biosynthesis of triglycerides is also known as the phosphatidic acid pathway, and it is mainly associated with the liver and adipose tissue. All membrane-localized enzymes are coloured dark green in the image. First, dihydroxyacetone phosphate (or glycerone phosphate) from glycolysis is used by the cytosolic enzyme glycerol-3-phosphate dehydrogenase [NAD(+)] to synthesize sn-glycerol 3-phosphate. Second, the mitochondrial outer membrane enzyme glycerol-3-phosphate acyltransferase esterifies an acyl-group to the sn-1 position of sn-glycerol 3-phosphate to form 1-acyl-sn-glycerol 3-phosphate (lysophosphatidic acid or LPA). The next three steps are localized to the endoplasmic reticulum membrane. The enzyme 1-acyl-sn-glycerol-3-phosphate acyltransferase converts LPA into phosphatidic acid (1,2-diacyl-sn-glycerol 3-phosphate) by esterifying an acyl-group to the sn-2 position of the glycerol backbone. Next, magnesium-dependent phosphatidate phosphatase catalyzes the conversion of phosphatidic acid into diacylglycerol. Last, the enzyme diacylglycerol O-acyltransferase synthesizes triacylglycerol from diacylglycerol and a fatty acyl-CoA.

## Reactions and transport
1. NADH + Dihydroxyacetone phosphate + Hydrogen Ion => NAD + Glycerol 3-phosphate; catalyst: Glycerol-3-phosphate dehydrogenase [NAD(+)], cytoplasmic (GPD1)
2. Tetradecanoyl-CoA + Glycerol 3-phosphate => Coenzyme A + LPA(14:0/0:0); catalyst: Glycerol-3-phosphate acyltransferase 1, mitochondrial (GPAM)
3. LPA(14:0/0:0) + Palmitoleyl-CoA => Coenzyme A + PA(14:0/16:1(9Z)); catalyst: 1-acyl-sn-glycerol-3-phosphate acyltransferase alpha (AGPAT1)
4. Water + PA(14:0/16:1(9Z)) => DG(14:0/16:1(9Z)/0:0) + Phosphate; catalyst: Phosphatidate phosphatase LPIN1 (LPIN1)
5. Gondoyl-CoA + DG(14:0/16:1(9Z)/0:0) => Coenzyme A + TG(14:0/16:1(9Z)/20:1(11Z)); catalyst: Diacylglycerol O-acyltransferase 1 (DGAT1)

## Linked pathways
Glycolysis via Dihydroxyacetone phosphate

## Proteins
Glycerol-3-phosphate acyltransferase 1, mitochondrial (GPAM, Q9HCL2); Glycerol-3-phosphate dehydrogenase [NAD(+)], cytoplasmic (GPD1, P21695); 1-acyl-sn-glycerol-3-phosphate acyltransferase alpha (AGPAT1, Q99943); Diacylglycerol O-acyltransferase 1 (DGAT1, O75907); Phosphatidate phosphatase LPIN1 (LPIN1, Q14693)

## Metabolites
Coenzyme A; DG(14:0/16:1(9Z)/0:0); Dihydroxyacetone phosphate; Glycerol 3-phosphate; Gondoyl-CoA; Hydrogen Ion; LPA(14:0/0:0); NAD; NADH; PA(14:0/16:1(9Z)); Palmitoleyl-CoA; Phosphate; TG(14:0/16:1(9Z)/20:1(11Z)); Tetradecanoyl-CoA; Water

## References
PMID 18238778, PMID 21873652, PMID 16214399, PMID 8944226, PMID 24549054, PMID 7772607, PMID 14702039, PMID 17974005